E. coli iJR904 (bioasp/meneco-pp): Glycerophospholipid metabolism (part 2 of 2)
Organism: an organism or community that the file does not name
211 reactions.
The model file names no subsystems; reactions are grouped by the subsystem or pathway that their identifiers have in BiGG, VMH, KEGG or MetaCyc, so a group may be only a fragment of its pathway.

107. Apolipoprotein N-acyltransferase (phosphatidylglycerol, periplasm) (ALPATG160pp)
   Applipoprotein + Phosphatidylglycerol (dihexadecanoyl, n-C16:0) => Lipoprotein + 2-Acyl-sn-glycero-3-phosphoglycerol (n-C16:0)  (periplasm)

108. Phospholipase A1 (phosphatidylglycerol, n-C16:0) (periplasm) (PLIPA1G160pp)
   H2O + Phosphatidylglycerol (dihexadecanoyl, n-C16:0) => Hexadecanoate (n-C16:0) + 2-Acyl-sn-glycero-3-phosphoglycerol (n-C16:0) + H+  (periplasm)

109. Phospholipase A2 (phosphatidylglycerol, n-C16:0) (periplasm) (PLIPA2G160pp)
   H2O + Phosphatidylglycerol (dihexadecanoyl, n-C16:0) => Hexadecanoate (n-C16:0) + 1-Acyl-sn-glycero-3-phosphoglycerol (n-C16:0) + H+  (periplasm)

110. Lysophospholipase L1 (2-acylglycerophosphoglycerol, n-C16:0) (periplasm) (LPLIPAL1G160pp)
   1-Acyl-sn-glycero-3-phosphoglycerol (n-C16:0) + H2O => Hexadecanoate (n-C16:0) + H+ + Glycerophosphoglycerol  (periplasm)

111. Glycerophosphodiester phosphodiesterase (Glycerophosphoglycerol) (GPDDA4pp), EC 3.1.4.46
   Glycerophosphoglycerol + H2O => Glycerol 3-phosphate + Glycerol + H+  (periplasm)

112. Cardiolipin synthase (periplasmic, n-C12:0) (CLPNS120pp)
   2 Phosphatidylglycerol (didodecanoyl, n-C12:0) <=> Glycerol + Cardiolipin (tetradodecanoyl, n-C12:0)  (periplasm)

113. Cardiolipin hydrolase (periplasm, n-C12:0) (CLPNH120pp)
   Cardiolipin (tetradodecanoyl, n-C12:0) + H2O => Phosphatidylglycerol (didodecanoyl, n-C12:0) + 1,2-didodecanoyl-sn-glycerol 3-phosphate + H+  (periplasm)

114. Phospholipase A1 (phosphatidate, n-C12:0) (periplasm) (PLIPA1A120pp), EC 3.1.1.32
   H2O + 1,2-didodecanoyl-sn-glycerol 3-phosphate => Dodecanoate (n-C12:0) + 2-dodecanoyl-sn-glycerol 3-phosphate  (periplasm)

115. Phospholipase A2 (phosphatidate, n-C12:0) (periplasm) (PLIPA2A120pp), EC 3.1.1.4
   H2O + 1,2-didodecanoyl-sn-glycerol 3-phosphate => Dodecanoate (n-C12:0) + 1-dodecanoyl-sn-glycerol 3-phosphate + H+  (periplasm)

116. Lysophospholipase L1 (2-acylglycerophosphotidate, n-C12:0) (periplasm) (LPLIPAL1A120pp), EC 3.1.1.5
   1-dodecanoyl-sn-glycerol 3-phosphate + H2O => Glycerol 3-phosphate + Dodecanoate (n-C12:0) + H+  (periplasm)

117. Phospholipase A1 (phosphatidylglycerol, n-C12:0) (periplasm) (PLIPA1G120pp)
   H2O + Phosphatidylglycerol (didodecanoyl, n-C12:0) => Dodecanoate (n-C12:0) + H+ + 2-Acyl-sn-glycero-3-phosphoglycerol (n-C12:0)  (periplasm)

118. Phospholipase A2 (phosphatidylglycerol, n-C12:0) (periplasm) (PLIPA2G120pp)
   H2O + Phosphatidylglycerol (didodecanoyl, n-C12:0) => 1-Acyl-sn-glycero-3-phosphoglycerol (n-C12:0) + Dodecanoate (n-C12:0) + H+  (periplasm)

119. Lysophospholipase L1 (2-acylglycerophosphoglycerol, n-C12:0) (periplasm) (LPLIPAL1G120pp)
   1-Acyl-sn-glycero-3-phosphoglycerol (n-C12:0) + H2O => Dodecanoate (n-C12:0) + H+ + Glycerophosphoglycerol  (periplasm)

120. Cardiolipin synthase (periplasmic, n-C14:0) (CLPNS140pp)
   2 Phosphatidylglycerol (ditetradecanoyl, n-C14:0) <=> Glycerol + Cardiolipin (tetratetradecanoyl, n-C14:0)  (periplasm)

121. Cardiolipin hydrolase (periplasm, n-C14:0) (CLPNH140pp)
   Cardiolipin (tetratetradecanoyl, n-C14:0) + H2O => Phosphatidylglycerol (ditetradecanoyl, n-C14:0) + 1,2-ditetradecanoyl-sn-glycerol 3-phosphate + H+  (periplasm)

122. Phosphatidate phosphatase (periplasmic, n-C14:0) (PAPA140pp)
   H2O + 1,2-ditetradecanoyl-sn-glycerol 3-phosphate => 1,2-Diacyl-sn-glycerol (ditetradecanoyl, n-C14:0) + Phosphate  (periplasm)

123. Phospholipase A2 (phosphatidate, n-C14:0) (periplasm) (PLIPA2A140pp), EC 3.1.1.4
   H2O + 1,2-ditetradecanoyl-sn-glycerol 3-phosphate => Tetradecanoate (n-C14:0) + 1-tetradecanoyl-sn-glycerol 3-phosphate + H+  (periplasm)

124. Lysophospholipase L1 (2-acylglycerophosphotidate, n-C14:0) (periplasm) (LPLIPAL1A140pp), EC 3.1.1.5
   1-tetradecanoyl-sn-glycerol 3-phosphate + H2O => Tetradecanoate (n-C14:0) + Glycerol 3-phosphate + H+  (periplasm)

125. Phospholipase A1 (phosphatidylglycerol, n-C14:0) (periplasm) (PLIPA1G140pp)
   H2O + Phosphatidylglycerol (ditetradecanoyl, n-C14:0) => 2-Acyl-sn-glycero-3-phosphoglycerol (n-C14:0) + Tetradecanoate (n-C14:0) + H+  (periplasm)

126. Cardiolipin synthase (periplasmic, n-C14:1) (CLPNS141pp)
   2 Phosphatidylglycerol (ditetradec-7-enoyl, n-C14:1) <=> Cardiolipin (tetratetradec-7-enoyl, n-C14:1) + Glycerol  (periplasm)

127. Cardiolipin hydrolase (periplasm, n-C14:1) (CLPNH141pp)
   Cardiolipin (tetratetradec-7-enoyl, n-C14:1) + H2O => Phosphatidylglycerol (ditetradec-7-enoyl, n-C14:1) + 1,2-ditetradec-7-enoyl-sn-glycerol 3-phosphate + H+  (periplasm)

128. Phosphatidate phosphatase (periplasmic, n-C14:1) (PAPA141pp)
   H2O + 1,2-ditetradec-7-enoyl-sn-glycerol 3-phosphate => Phosphate + 1,2-Diacyl-sn-glycerol (ditetradec-7-enoyl, n-C14:1)  (periplasm)

129. Phospholipase A1 (phosphatidate, n-C14:1) (periplasm) (PLIPA1A141pp), EC 3.1.1.32
   H2O + 1,2-ditetradec-7-enoyl-sn-glycerol 3-phosphate => 2-tetradec-7-enoyl-sn-glycerol 3-phosphate + Tetradecenoate (n-C14:1)  (periplasm)

130. Phospholipase A2 (phosphatidate, n-C14:1) (periplasm) (PLIPA2A141pp), EC 3.1.1.4
   H2O + 1,2-ditetradec-7-enoyl-sn-glycerol 3-phosphate => Tetradecenoate (n-C14:1) + 1-tetradec-7-enoyl-sn-glycerol 3-phosphate + H+  (periplasm)

131. Lysophospholipase L1 (2-acylglycerophosphotidate, n-C14:1) (periplasm) (LPLIPAL1A141pp), EC 3.1.1.5
   1-tetradec-7-enoyl-sn-glycerol 3-phosphate + H2O => Glycerol 3-phosphate + Tetradecenoate (n-C14:1) + H+  (periplasm)

132. Phospholipase A1 (phosphatidylglycerol, n-C14:1) (periplasm) (PLIPA1G141pp)
   H2O + Phosphatidylglycerol (ditetradec-7-enoyl, n-C14:1) => 2-Acyl-sn-glycero-3-phosphoglycerol (n-C14:1) + Tetradecenoate (n-C14:1) + H+  (periplasm)

133. Phospholipase A2 (phosphatidylglycerol, n-C14:1) (periplasm) (PLIPA2G141pp)
   H2O + Phosphatidylglycerol (ditetradec-7-enoyl, n-C14:1) => 1-Acyl-sn-glycero-3-phosphoglycerol (n-C14:1) + Tetradecenoate (n-C14:1) + H+  (periplasm)

134. Cardiolipin synthase (periplasmic, n-C16:1) (CLPNS161pp)
   2 Phosphatidylglycerol (dihexadec-9-enoyl, n-C16:1) <=> Cardiolipin (tetrahexadec-9-enoyl, n-C16:1) + Glycerol  (periplasm)

135. Cardiolipin hydrolase (periplasm, n-C16:1) (CLPNH161pp)
   Cardiolipin (tetrahexadec-9-enoyl, n-C16:1) + H2O => Phosphatidylglycerol (dihexadec-9-enoyl, n-C16:1) + 1,2-dihexadec-9-enoyl-sn-glycerol 3-phosphate + H+  (periplasm)

136. Phosphatidate phosphatase (periplasmic, n-C16:1) (PAPA161pp)
   H2O + 1,2-dihexadec-9-enoyl-sn-glycerol 3-phosphate => Phosphate + 1,2-Diacyl-sn-glycerol (dihexadec-9-enoyl, n-C16:1)  (periplasm)

137. Phospholipase A1 (phosphatidate, n-C16:1) (periplasm) (PLIPA1A161pp)
   H2O + 1,2-dihexadec-9-enoyl-sn-glycerol 3-phosphate => Hexadecenoate (n-C16:1) + 2-hexadec-9-enoyl-sn-glycerol 3-phosphate  (periplasm)

138. Phospholipase A2 (phosphatidate, n-C16:1) (periplasm) (PLIPA2A161pp)
   H2O + 1,2-dihexadec-9-enoyl-sn-glycerol 3-phosphate => 1-hexadec-9-enoyl-sn-glycerol 3-phosphate + Hexadecenoate (n-C16:1) + H+  (periplasm)

139. Lysophospholipase L1 (2-acylglycerophosphotidate, n-C16:1) (periplasm) (LPLIPAL1A161pp)
   1-hexadec-9-enoyl-sn-glycerol 3-phosphate + H2O => Glycerol 3-phosphate + Hexadecenoate (n-C16:1) + H+  (periplasm)

140. Phospholipase A1 (phosphatidylglycerol, n-C16:1) (periplasm) (PLIPA1G161pp)
   H2O + Phosphatidylglycerol (dihexadec-9-enoyl, n-C16:1) => 2-Acyl-sn-glycero-3-phosphoglycerol (n-C16:1) + Hexadecenoate (n-C16:1) + H+  (periplasm)

141. Phospholipase A2 (phosphatidylglycerol, n-C16:1) (periplasm) (PLIPA2G161pp)
   H2O + Phosphatidylglycerol (dihexadec-9-enoyl, n-C16:1) => 1-Acyl-sn-glycero-3-phosphoglycerol (n-C16:1) + Hexadecenoate (n-C16:1) + H+  (periplasm)

142. Lysophospholipase L1 (2-acylglycerophosphoglycerol, n-C16:1) (periplasm) (LPLIPAL1G161pp)
   1-Acyl-sn-glycero-3-phosphoglycerol (n-C16:1) + H2O => Hexadecenoate (n-C16:1) + H+ + Glycerophosphoglycerol  (periplasm)

143. Cardiolipin synthase (periplasmic, n-C18:0) (CLPNS180pp)
   2 Phosphatidylglycerol (dioctadecanoyl, n-C18:0) <=> Glycerol + Cardiolipin (tetraoctadecanoyl, n-C18:0)  (periplasm)

144. Cardiolipin hydrolase (periplasm, n-C18:0) (CLPNH180pp)
   Cardiolipin (tetraoctadecanoyl, n-C18:0) + H2O => Phosphatidylglycerol (dioctadecanoyl, n-C18:0) + 1,2-dioctadecanoyl-sn-glycerol 3-phosphate + H+  (periplasm)

145. Phospholipase A2 (phosphatidate, n-C18:0) (periplasm) (PLIPA2A180pp), EC 3.1.1.4
   H2O + 1,2-dioctadecanoyl-sn-glycerol 3-phosphate => 1-octadecanoyl-sn-glycerol 3-phosphate + Octadecanoate (n-C18:0) + H+  (periplasm)

146. Lysophospholipase L1 (2-acylglycerophosphotidate, n-C18:0) (periplasm) (LPLIPAL1A180pp), EC 3.1.1.5
   1-octadecanoyl-sn-glycerol 3-phosphate + H2O => Glycerol 3-phosphate + Octadecanoate (n-C18:0) + H+  (periplasm)

147. Phospholipase A1 (phosphatidylglycerol, n-C18:0) (periplasm) (PLIPA1G180pp)
   H2O + Phosphatidylglycerol (dioctadecanoyl, n-C18:0) => 2-Acyl-sn-glycero-3-phosphoglycerol (n-C18:0) + Octadecanoate (n-C18:0) + H+  (periplasm)

148. Phospholipase A2 (phosphatidylglycerol, n-C18:0) (periplasm) (PLIPA2G180pp)
   H2O + Phosphatidylglycerol (dioctadecanoyl, n-C18:0) => 1-Acyl-sn-glycero-3-phosphoglycerol (n-C18:0) + Octadecanoate (n-C18:0) + H+  (periplasm)

149. Lysophospholipase L1 (2-acylglycerophosphoglycerol, n-C18:0) (periplasm) (LPLIPAL1G180pp)
   1-Acyl-sn-glycero-3-phosphoglycerol (n-C18:0) + H2O => Octadecanoate (n-C18:0) + H+ + Glycerophosphoglycerol  (periplasm)

150. Cardiolipin synthase (periplasmic, n-C18:1) (CLPNS181pp)
   2 Phosphatidylglycerol (dioctadec-11-enoyl, n-C18:1) <=> Glycerol + Cardiolipin (tetraoctadec-11-enoyl, n-C18:1)  (periplasm)

151. Cardiolipin hydrolase (periplasm, n-C18:1) (CLPNH181pp)
   Cardiolipin (tetraoctadec-11-enoyl, n-C18:1) + H2O => Phosphatidylglycerol (dioctadec-11-enoyl, n-C18:1) + 1,2-dioctadec-11-enoyl-sn-glycerol 3-phosphate + H+  (periplasm)

152. Phosphatidate phosphatase (periplasmic, n-C18:1) (PAPA181pp)
   H2O + 1,2-dioctadec-11-enoyl-sn-glycerol 3-phosphate => Phosphate + 1,2-Diacyl-sn-glycerol (dioctadec-11-enoyl, n-C18:1)  (periplasm)

153. Phospholipase A1 (phosphatidate, n-C18:1) (periplasm) (PLIPA1A181pp)
   H2O + 1,2-dioctadec-11-enoyl-sn-glycerol 3-phosphate => Octadecenoate (n-C18:1) + 2-octadec-11-enoyl-sn-glycerol 3-phosphate  (periplasm)

154. Phospholipase A2 (phosphatidate, n-C18:1) (periplasm) (PLIPA2A181pp)
   H2O + 1,2-dioctadec-11-enoyl-sn-glycerol 3-phosphate => Octadecenoate (n-C18:1) + 1-octadec-11-enoyl-sn-glycerol 3-phosphate + H+  (periplasm)

155. Phospholipase A1 (phosphatidylglycerol, n-C18:1) (periplasm) (PLIPA1G181pp)
   H2O + Phosphatidylglycerol (dioctadec-11-enoyl, n-C18:1) => Octadecenoate (n-C18:1) + H+ + 2-Acyl-sn-glycero-3-phosphoglycerol (n-C18:1)  (periplasm)

156. Phospholipase A2 (phosphatidylglycerol, n-C18:1) (periplasm) (PLIPA2G181pp)
   H2O + Phosphatidylglycerol (dioctadec-11-enoyl, n-C18:1) => Octadecenoate (n-C18:1) + H+ + 1-Acyl-sn-glycero-3-phosphoglycerol (n-C18:1)  (periplasm)

157. Lysophospholipase L1 (2-acylglycerophosphoglycerol, n-C18:1) (periplasm) (LPLIPAL1G181pp)
   1-Acyl-sn-glycero-3-phosphoglycerol (n-C18:1) + H2O => Octadecenoate (n-C18:1) + H+ + Glycerophosphoglycerol  (periplasm)

158. Glycerophosphodiester phosphodiesterase (Glycerophosphocholine) (GPDDA1), EC 3.1.4.2, 3.1.4.46
   Sn-Glycero-3-phosphocholine + H2O => Choline C5H14NO + H+ + Glycerol 3-phosphate  (cytosol)

159. Glycerophosphodiester phosphodiesterase (Glycerophosphoserine) (GPDDA3), EC 3.1.4.46
   Glycerophosphoserine + H2O => H+ + ser-L + Glycerol 3-phosphate  (cytosol)

160. Phosphatidylserine syntase (n-C16:0) (PSSA160), EC 2.7.8.8
   CDP-1,2-dihexadecanoylglycerol + ser-L => Phosphatidylserine (dihexadecanoyl, n-C16:0) + H+ + CMP C9H12N3O8P  (cytosol)

161. Phosphatidylserine decarboxylase (n-C16:0) (PSD160), EC 4.1.1.65
   H+ + Phosphatidylserine (dihexadecanoyl, n-C16:0) => CO2 + Phosphatidylethanolamine (dihexadecanoyl, n-C16:0)  (cytosol)

162. Phosphatidylserine syntase (n-C16:1) (PSSA161), EC 2.7.8.8
   CDP-1,2-dihexadec-9-enoylglycerol + ser-L => H+ + Phosphatidylserine (dihexadec-9-enoyl, n-C16:1) + CMP C9H12N3O8P  (cytosol)

163. Phosphatidylserine decarboxylase (n-C16:1) (PSD161), EC 4.1.1.65
   H+ + Phosphatidylserine (dihexadec-9-enoyl, n-C16:1) => CO2 + Phosphatidylethanolamine (dihexadec-9enoyl, n-C16:1)  (cytosol)

164. Phosphatidylserine syntase (n-C18:0) (PSSA180), EC 2.7.8.8
   CDP-1,2-dioctadecanoylglycerol + ser-L => H+ + Phosphatidylserine (dioctadecanoyl, n-C18:0) + CMP C9H12N3O8P  (cytosol)

165. Glycerophosphodiester phosphodiesterase (Glycerophosphoinositol) (GPDDA5), EC 3.1.4.44
   Sn-Glycero-3-phospho-1-inositol + H2O => H+ + Myo-Inositol + Glycerol 3-phosphate  (cytosol)

166. Glycerophosphodiester phosphodiesterase (Glycerophosphoinositol) (GPDDA5pp), EC 3.1.4.44
   Sn-Glycero-3-phospho-1-inositol + H2O => Glycerol 3-phosphate + Myo-Inositol + H+  (periplasm)

167. Lysophospholipase L1 (2-acylglycerophosphotidate, n-C16:0) (periplasm) (LPLIPAL1A160pp), EC 3.1.1.5
   1-hexadecanoyl-sn-glycerol 3-phosphate + H2O => Hexadecanoate (n-C16:0) + Glycerol 3-phosphate + H+  (periplasm)

168. Lysophospholipase L1 (2-acylglycerophosphoethanolamine, n-C16:0) (periplasm) (LPLIPAL1E160pp)
   1-Acyl-sn-glycero-3-phosphoethanolamine (n-C16:0) + H2O => Hexadecanoate (n-C16:0) + H+ + Sn-Glycero-3-phosphoethanolamine  (periplasm)

169. Glycerophosphodiester phosphodiesterase (Glycerophosphoethanolamine) (GPDDA2pp), EC 3.1.4.2, 3.1.4.46
   Sn-Glycero-3-phosphoethanolamine + H2O => Ethanolamine + Glycerol 3-phosphate + H+  (periplasm)

170. Lysophospholipase L1 (2-acylglycerophosphoglycerol, n-C14:0) (periplasm) (LPLIPAL1G140pp)
   1-Acyl-sn-glycero-3-phosphoglycerol (n-C14:0) + H2O => Tetradecanoate (n-C14:0) + H+ + Glycerophosphoglycerol  (periplasm)

171. Lysophospholipase L2 (2-acylglycerophosphotidate, n-C12:0) (LPLIPAL2A120), EC 3.1.1.5
   2-dodecanoyl-sn-glycerol 3-phosphate + H2O => Dodecanoate (n-C12:0) + 2 H+ + Glycerol 3-phosphate  (cytosol)

172. Lysophospholipase L2 (2-acylglycerophosphotidate, n-C14:0) (LPLIPAL2A140), EC 3.1.1.5
   2-tetradecanoyl-sn-glycerol 3-phosphate + H2O => 2 H+ + Tetradecanoate (n-C14:0) + Glycerol 3-phosphate  (cytosol)

173. Lysophospholipase L2 (2-acylglycerophosphotidate, n-C14:1) (LPLIPAL2A141), EC 3.1.1.5
   2-tetradec-7-enoyl-sn-glycerol 3-phosphate + H2O => 2 H+ + Tetradecenoate (n-C14:1) + Glycerol 3-phosphate  (cytosol)

174. Lysophospholipase L2 (2-acylglycerophosphotidate, n-C16:0) (LPLIPAL2A160), EC 3.1.1.5
   2-hexadecanoyl-sn-glycerol 3-phosphate + H2O => 2 H+ + Hexadecanoate (n-C16:0) + Glycerol 3-phosphate  (cytosol)

175. Lysophospholipase L2 (2-acylglycerophosphotidate, n-C16:1) (LPLIPAL2A161)
   2-hexadec-9-enoyl-sn-glycerol 3-phosphate + H2O => 2 H+ + Hexadecenoate (n-C16:1) + Glycerol 3-phosphate  (cytosol)

176. Lysophospholipase L2 (2-acylglycerophosphotidate, n-C18:1) (LPLIPAL2A181)
   2-octadec-11-enoyl-sn-glycerol 3-phosphate + H2O => 2 H+ + Octadecenoate (n-C18:1) + Glycerol 3-phosphate  (cytosol)

177. Lysophospholipase L2 (2-acylglycerophosphoethanolamine, n-C12:0) (LPLIPAL2E120)
   2-Acyl-sn-glycero-3-phosphoethanolamine (n-C12:0) + H2O => Sn-Glycero-3-phosphoethanolamine + Dodecanoate (n-C12:0) + H+  (cytosol)

178. Lysophospholipase L2 (2-acylglycerophosphoethanolamine, n-C14:0) (LPLIPAL2E140)
   2-Acyl-sn-glycero-3-phosphoethanolamine (n-C14:0) + H2O => Sn-Glycero-3-phosphoethanolamine + H+ + Tetradecanoate (n-C14:0)  (cytosol)

179. Lysophospholipase L2 (2-acylglycerophosphoethanolamine, n-C14:1) (LPLIPAL2E141)
   2-Acyl-sn-glycero-3-phosphoethanolamine (n-C14:1) + H2O => Sn-Glycero-3-phosphoethanolamine + H+ + Tetradecenoate (n-C14:1)  (cytosol)

180. Lysophospholipase L2 (2-acylglycerophosphoethanolamine, n-C16:0) (LPLIPAL2E160), EC 3.1.1.5
   2-Acyl-sn-glycero-3-phosphoethanolamine (n-C16:0) + H2O => Sn-Glycero-3-phosphoethanolamine + H+ + Hexadecanoate (n-C16:0)  (cytosol)

181. Lysophospholipase L2 (2-acylglycerophosphoethanolamine, n-C16:1) (LPLIPAL2E161)
   2-Acyl-sn-glycero-3-phosphoethanolamine (n-C16:1) + H2O => Sn-Glycero-3-phosphoethanolamine + H+ + Hexadecenoate (n-C16:1)  (cytosol)

182. Lysophospholipase L2 (2-acylglycerophosphoethanolamine, n-C18:0) (LPLIPAL2E180), EC 3.1.1.5
   2-Acyl-sn-glycero-3-phosphoethanolamine (n-C18:0) + H2O => Sn-Glycero-3-phosphoethanolamine + H+ + Octadecanoate (n-C18:0)  (cytosol)

183. Lysophospholipase L2 (2-acylglycerophosphoethanolamine, n-C18:1) (LPLIPAL2E181)
   2-Acyl-sn-glycero-3-phosphoethanolamine (n-C18:1) + H2O => Sn-Glycero-3-phosphoethanolamine + H+ + Octadecenoate (n-C18:1)  (cytosol)

184. Lysophospholipase L2 (2-acylglycerophosphoglycerol, n-C12:0) (LPLIPAL2G120)
   2-Acyl-sn-glycero-3-phosphoglycerol (n-C12:0) + H2O => Dodecanoate (n-C12:0) + H+ + Glycerophosphoglycerol  (cytosol)

185. Lysophospholipase L2 (2-acylglycerophosphoglycerol, n-C14:0) (LPLIPAL2G140)
   2-Acyl-sn-glycero-3-phosphoglycerol (n-C14:0) + H2O => H+ + Glycerophosphoglycerol + Tetradecanoate (n-C14:0)  (cytosol)

186. Lysophospholipase L2 (2-acylglycerophosphoglycerol, n-C14:1) (LPLIPAL2G141)
   2-Acyl-sn-glycero-3-phosphoglycerol (n-C14:1) + H2O => H+ + Glycerophosphoglycerol + Tetradecenoate (n-C14:1)  (cytosol)

187. Lysophospholipase L2 (2-acylglycerophosphoglycerol, n-C16:0) (LPLIPAL2G160)
   2-Acyl-sn-glycero-3-phosphoglycerol (n-C16:0) + H2O => H+ + Glycerophosphoglycerol + Hexadecanoate (n-C16:0)  (cytosol)

188. Lysophospholipase L2 (2-acylglycerophosphoglycerol, n-C16:1) (LPLIPAL2G161)
   2-Acyl-sn-glycero-3-phosphoglycerol (n-C16:1) + H2O => H+ + Hexadecenoate (n-C16:1) + Glycerophosphoglycerol  (cytosol)

189. Lysophospholipase L2 (2-acylglycerophosphoglycerol, n-C18:0) (LPLIPAL2G180)
   2-Acyl-sn-glycero-3-phosphoglycerol (n-C18:0) + H2O => H+ + Octadecanoate (n-C18:0) + Glycerophosphoglycerol  (cytosol)

190. Lysophospholipase L2 (2-acylglycerophosphoglycerol, n-C18:1) (LPLIPAL2G181)
   2-Acyl-sn-glycero-3-phosphoglycerol (n-C18:1) + H2O => H+ + Glycerophosphoglycerol + Octadecenoate (n-C18:1)  (cytosol)

191. Phosphatidylglycerol phosphate phosphatase (periplasm, n-C14:0) (PGPP120pp), EC 3.1.3.27
   H2O + Phosphatidylglycerophosphate (didodecanoyl, n-C12:0) => Phosphatidylglycerol (didodecanoyl, n-C12:0) + Phosphate  (periplasm)

192. Phosphatidylglycerol phosphate phosphatase (periplasm, n-C14:1) (PGPP141pp)
   H2O + Phosphatidylglycerophosphate (ditetradec-7-enoyl, n-C14:1) => Phosphatidylglycerol (ditetradec-7-enoyl, n-C14:1) + Phosphate  (periplasm)

193. Phosphatidylglycerol phosphate phosphatase (periplasm, n-C16:0) (PGPP160pp), EC 3.1.3.27
   H2O + Phosphatidylglycerophosphate (dihexadecanoyl, n-C16:0) => Phosphate + Phosphatidylglycerol (dihexadecanoyl, n-C16:0)  (periplasm)

194. Phosphatidylglycerol phosphate phosphatase (n-C16:1) (PGPP161), EC 3.1.3.27
   H2O + Phosphatidylglycerophosphate (dihexadec-9-enoyl, n-C16:1) => Phosphate + Phosphatidylglycerol (dihexadec-9-enoyl, n-C16:1)  (cytosol)

195. Phosphatidylglycerol phosphate phosphatase (periplasm, n-C16:1) (PGPP161pp), EC 3.1.3.27
   H2O + Phosphatidylglycerophosphate (dihexadec-9-enoyl, n-C16:1) => Phosphatidylglycerol (dihexadec-9-enoyl, n-C16:1) + Phosphate  (periplasm)

196. Phosphatidylglycerol phosphate phosphatase (periplasm, n-C18:1) (PGPP181pp), EC 3.1.3.27
   H2O + Phosphatidylglycerophosphate (dioctadec-11-enoyl, n-C18:1) => Phosphatidylglycerol (dioctadec-11-enoyl, n-C18:1) + Phosphate  (periplasm)

197. Phospholipase A1 (phosphatidylethanolamine, n-C12:0) (periplasm) (PLIPA1E120pp)
   H2O + Phosphatidylethanolamine (didodecanoyl, n-C12:0) => Dodecanoate (n-C12:0) + 2-Acyl-sn-glycero-3-phosphoethanolamine (n-C12:0) + H+  (periplasm)

198. Phospholipase A1 (phosphatidylethanolamine, n-C14:0) (periplasm) (PLIPA1E140pp)
   H2O + Phosphatidylethanolamine (ditetradecanoyl, n-C14:0) => Tetradecanoate (n-C14:0) + 2-Acyl-sn-glycero-3-phosphoethanolamine (n-C14:0) + H+  (periplasm)

199. Phospholipase A1 (phosphatidylethanolamine, n-C14:1) (periplasm) (PLIPA1E141pp)
   H2O + Phosphatidylethanolamine (ditetradec-7-enoyl, n-C14:1) => Tetradecenoate (n-C14:1) + 2-Acyl-sn-glycero-3-phosphoethanolamine (n-C14:1) + H+  (periplasm)

200. Phospholipase A1 (phosphatidylethanolamine, n-C16:1) (periplasm) (PLIPA1E161pp)
   H2O + Phosphatidylethanolamine (dihexadec-9enoyl, n-C16:1) => 2-Acyl-sn-glycero-3-phosphoethanolamine (n-C16:1) + Hexadecenoate (n-C16:1) + H+  (periplasm)

201. Phospholipase A1 (phosphatidylethanolamine, n-C18:0) (periplasm) (PLIPA1E180pp), EC 3.1.1.32
   H2O + Phosphatidylethanolamine (dioctadecanoyl, n-C18:0) => 2-Acyl-sn-glycero-3-phosphoethanolamine (n-C18:0) + Octadecanoate (n-C18:0) + H+  (periplasm)

202. Phospholipase A1 (phosphatidylethanolamine, n-C18:1) (periplasm) (PLIPA1E181pp)
   H2O + Phosphatidylethanolamine (dioctadec-11-enoyl, n-C18:1) => Octadecenoate (n-C18:1) + 2-Acyl-sn-glycero-3-phosphoethanolamine (n-C18:1) + H+  (periplasm)

203. Phospholipase A2 (phosphatidylethanolamine, n-C12:0) (periplasm) (PLIPA2E120pp)
   H2O + Phosphatidylethanolamine (didodecanoyl, n-C12:0) => Dodecanoate (n-C12:0) + 1-Acyl-sn-glycero-3-phosphoethanolamine (n-C12:0) + H+  (periplasm)

204. Lysophospholipase L1 (2-acylglycerophosphoethanolamine, n-C12:0) (periplasm) (LPLIPAL1E120pp)
   1-Acyl-sn-glycero-3-phosphoethanolamine (n-C12:0) + H2O => Dodecanoate (n-C12:0) + H+ + Sn-Glycero-3-phosphoethanolamine  (periplasm)

205. Phospholipase A2 (phosphatidylethanolamine, n-C14:0) (periplasm) (PLIPA2E140pp)
   H2O + Phosphatidylethanolamine (ditetradecanoyl, n-C14:0) => Tetradecanoate (n-C14:0) + 1-Acyl-sn-glycero-3-phosphoethanolamine (n-C14:0) + H+  (periplasm)

206. Phospholipase A2 (phosphatidylethanolamine, n-C14:1) (periplasm) (PLIPA2E141pp)
   H2O + Phosphatidylethanolamine (ditetradec-7-enoyl, n-C14:1) => 1-Acyl-sn-glycero-3-phosphoethanolamine (n-C14:1) + Tetradecenoate (n-C14:1) + H+  (periplasm)

207. Lysophospholipase L1 (2-acylglycerophosphoethanolamine, n-C14:1) (periplasm) (LPLIPAL1E141pp)
   1-Acyl-sn-glycero-3-phosphoethanolamine (n-C14:1) + H2O => Tetradecenoate (n-C14:1) + H+ + Sn-Glycero-3-phosphoethanolamine  (periplasm)

208. Phospholipase A2 (phosphatidylethanolamine, n-C16:1) (periplasm) (PLIPA2E161pp)
   H2O + Phosphatidylethanolamine (dihexadec-9enoyl, n-C16:1) => 1-Acyl-sn-glycero-3-phosphoethanolamine (n-C16:1) + Hexadecenoate (n-C16:1) + H+  (periplasm)

209. Lysophospholipase L1 (2-acylglycerophosphoethanolamine, n-C16:1) (periplasm) (LPLIPAL1E161pp)
   1-Acyl-sn-glycero-3-phosphoethanolamine (n-C16:1) + H2O => Hexadecenoate (n-C16:1) + H+ + Sn-Glycero-3-phosphoethanolamine  (periplasm)

210. Phospholipase A2 (phosphatidylethanolamine, n-C18:0) (periplasm) (PLIPA2E180pp)
   H2O + Phosphatidylethanolamine (dioctadecanoyl, n-C18:0) => 1-Acyl-sn-glycero-3-phosphoethanolamine (n-C18:0) + Octadecanoate (n-C18:0) + H+  (periplasm)

211. Phospholipase A2 (phosphatidylethanolamine, n-C18:1) (periplasm) (PLIPA2E181pp)
   H2O + Phosphatidylethanolamine (dioctadec-11-enoyl, n-C18:1) => Octadecenoate (n-C18:1) + 1-Acyl-sn-glycero-3-phosphoethanolamine (n-C18:1) + H+  (periplasm)